Histidine metabolism in Enterococcus cecorum DSM 20682 = ATCC 43198
Subsystem of AGORA 1.03 Enterococcus cecorum DSM 20682 = ATCC 43198, a genome-scale metabolic model of Enterococcus cecorum DSM 20682 = ATCC 43198. It holds 13 reactions and 14 genes.

reaction | equation | compartment | EC | gene rule | PMID
ATP phosphoribosyltransferase | ATP + 5-Phospho-alpha-D-ribose 1-diphosphate → Diphosphate + 1-(5-Phosphoribosyl)-ATP | cytosol | 2.4.2.17 | 1121864.3.peg.423 or 1121864.3.peg.428 | -
phosphoribosyl-ATP pyrophosphatase | H2O + 1-(5-Phosphoribosyl)-ATP → H+ + Diphosphate + 1-(5-Phosphoribosyl)-AMP | cytosol | 3.6.1.31 | g.29600.CDS.1337 and g.29600.CDS.1337 | -
phosphoribosyl-AMP cyclohydrolase | H2O + 1-(5-Phosphoribosyl)-AMP → 1-(5-Phosphoribosyl)-5-[(5-phosphoribosylamino)methylideneamino]imidazole-4-carboxamide | cytosol | 3.5.4.19 | g.29600.CDS.1337 and g.29600.CDS.1337 | -
1-(5-phosphoribosyl)-5-[(5-phosphoribosylamino)methylideneamino)imidazole-4-carboxamide isomerase | 1-(5-Phosphoribosyl)-5-[(5-phosphoribosylamino)methylideneamino]imidazole-4-carboxamide ⇌ 5-[(5-phospho-1-deoxyribulos-1-ylamino)methylideneamino]-1-(5-phosphoribosyl)imidazole-4-carboxamide | cytosol | 5.3.1.16 | g.29600.CDS.1960 | -
Imidazole-glycerol-3-phosphate synthase | L-glutamine + 5-[(5-phospho-1-deoxyribulos-1-ylamino)methylideneamino]-1-(5-phosphoribosyl)imidazole-4-carboxamide → 5-Amino-1-(5-Phospho-D-ribosyl)imidazole-4-carboxamide + D-erythro-1-(Imidazol-4-yl)glycerol 3-phosphate + L-glutamate(1-) + H+ | cytosol | 2.4.2.-, 4.1.3.-, 4.3.2. | 1121864.3.peg.424 | -
imidazoleglycerol-phosphate dehydratase | D-erythro-1-(Imidazol-4-yl)glycerol 3-phosphate → H2O + 3-(Imidazol-4-yl)-2-oxopropyl phosphate | cytosol | 4.2.1.19 | 1121864.3.peg.425 | -
Histidinol-phosphate aminotransferase (EC 2.6.1.9) | 2-Oxoglutarate + L-Histidinol phosphate ⇌ L-glutamate(1-) + 3-(Imidazol-4-yl)-2-oxopropyl phosphate | cytosol | 2.6.1.9 | 1121864.3.peg.426 | -
formimidoylglutamase | N-Formimidoyl-L-glutamate + H2O + H+ → Formamide + L-glutamate(1-) | cytosol | 3.5.3.8 | g.29600.CDS.1988 | -
histidinol-phosphatase | H2O + L-Histidinol phosphate → L-Histidinol + phosphate | cytosol | 3.1.3.15 | 1121864.3.peg.133 or 1121864.3.peg.1778 | -
histidinol dehydrogenase | H2O + L-Histidinol + 2 NAD+ → 3 H+ + L-histidine + 2 NADH | cytosol | 1.1.1.23 | 1121864.3.peg.421 or 1121864.3.peg.427 | -
Histidine Decarboxylase | H+ + L-histidine → CO2 + histamium | cytosol | 4.1.1.22, 4.1.1.28 | g.29600.CDS.1313 | -
L-histidinol:NAD+ oxidoreductase | L-Histidinol + NAD+ ⇌ H+ + L-Histidinal + NADH | cytosol | - | g.29600.CDS.1168 or g.29600.CDS.1168 | -
L-histidinal:NAD+ oxidoreductase | H2O + L-Histidinal + NAD+ → 2 H+ + L-histidine + NADH | cytosol | - | g.29600.CDS.1168 or g.29600.CDS.1168 | -

Genes: 1121864.3.peg.423, 1121864.3.peg.428, g.29600.CDS.1988, g.29600.CDS.1313, 1121864.3.peg.421, 1121864.3.peg.427, g.29600.CDS.1168, 1121864.3.peg.133, 1121864.3.peg.1778, 1121864.3.peg.426, 1121864.3.peg.424, 1121864.3.peg.425, g.29600.CDS.1337, g.29600.CDS.1960